Tyrosine metabolism in an organism or community that the file does not name
Subsystem of jmc_SalMet (jeremymchacon/comets_protocols), a genome-scale metabolic model of an organism or community that the file does not name. It holds 4 reactions.
The model file names no subsystems; reactions are grouped by the subsystem or pathway that their identifiers have in BiGG, VMH, KEGG or MetaCyc, so a group may be only a fragment of its pathway.

- 2-Hydroxyhepta-2-4-dienedioate <-> 2oh3d in the cytosol. 2-hydroxyhepta-2,4-diene-1,7-dioate isomerase, no gene assigned.
- 2oh3d + H2O -> 2,4-Dihydroxyhept-2-enedioate in the cytosol. 2-oxo-hept-3-ene-1,7-dioate hydratase (EC 4.2.1.-), no gene assigned.
- Formaldehyde + Reduced glutathione + NAD+ <-> S-Formylglutathione + H+ + NADH in the cytosol. Formaldehyde dehydrogenase (EC 1.1.1.284, 1.2.1.1), no gene assigned.
- S-Formylglutathione + H2O <-> Formate + Reduced glutathione + H+ in the cytosol. SFGTH, no gene assigned.